PlantCoreMetabolism v1.3.0 (Toepfer-Lab/Anatomical_Constraints_C4): chorismatebiosynthesis
Organism: an organism or community that the file does not name
7 reactions.

1. DAHPSYN-RXN:2-dehydro-3-deoxyphosphoheptonate aldolase, EC 2.5.1.54
   PHOSPHO-ENOL-PYRUVATE + H2O + ERYTHROSE-4P -> 3-DEOXY-D-ARABINO-HEPTULOSONATE-7-P + Pi  (plastid)

2. 3-DEHYDROQUINATE-SYNTHASE-RXN:NIL, EC 4.2.3.4
   3-DEOXY-D-ARABINO-HEPTULOSONATE-7-P -> 5-Dehydroquinate + Pi  (plastid)

3. 3-DEHYDROQUINATE-DEHYDRATASE-RXN:NIL, EC 4.2.1.10
   5-Dehydroquinate -> 3-DEHYDRO-SHIKIMATE + H+ + H2O  (plastid)

4. SHIKIMATE-5-DEHYDROGENASE-RXN:Shikimate 5-dehydrogenase, EC 1.1.1.25
   2 H+ + NADPH + 3-DEHYDRO-SHIKIMATE -> NADP + Shikimate  (plastid)

5. SHIKIMATE-KINASE-RXN:shikimate-kinase, EC 2.7.1.71
   0.1 aATP + 0.9 ATP + Shikimate -> SHIKIMATE-5P + 0.2 aADP + 0.8 ADP + 0.9 H+  (plastid)

6. 2.5.1.19-RXN:NIL
   PHOSPHO-ENOL-PYRUVATE + SHIKIMATE-5P -> Pi + 3-ENOLPYRUVYL-SHIKIMATE-5P  (plastid)

7. CHORISMATE-SYNTHASE-RXN:Chorismate synthase, EC 4.2.3.5
   3-ENOLPYRUVYL-SHIKIMATE-5P -> Pi + Chorismate  (plastid)